Flagellar assembly - Alcaligenes sp. SDU_A2
KEGG pathway alcs02040
Organism: Alcaligenes sp. SDU_A2 (Prokaryotes > Bacteria > Betaproteobacteria > Alcaligenes)
Genes are placed on KEGG's reference pathway by orthology. The organism may not use every step.
Only part of this genome's gene assignments is listed here.
Class: Cellular Processes > Cell motility

Genes:
rpoD (AADW57_07400): RNA polymerase primary sigma factor [K03086]
rpoN (AADW57_00525): RNA polymerase sigma-54 factor [K03092]
